AGORA2 Staphylococcus aureus A9754: Glycolysis/gluconeogenesis
Organism: Staphylococcus aureus A9754
33 reactions and 33 genes.

1. 6-phospho-beta-glucosidase, EC 3.2.1.86
   Water + Salicin 6-phosphate => 2-(Hydroxymethyl)phenol + D-Glucose 6-phosphate  (cytosol)
   Genes: SKAG_RS10935

2. alpha-D-Glucose 6-phosphate ketol-isomerase, EC 5.3.1.9
   D-Glucose 6-phosphate <=> beta-D-glucose 6-phosphate  (cytosol)
   Genes: SKAG_RS04805

3. beta-D-Glucose 6-phosphate ketol-isomerase, EC 5.3.1.9
   beta-D-glucose 6-phosphate <=> D-Fructose 6-phosphate  (cytosol)
   Genes: SKAG_RS04805

4. Phosphofructokinase, EC 2.7.1.11
   ATP + D-Fructose 6-phosphate => ADP + D-Fructose 1,6-bisphosphate + proton  (cytosol)
   Genes: 553590.4.1920_22.peg

5. Fructose-Bisphosphate Aldolase, EC 4.1.2.13
   D-Fructose 1,6-bisphosphate <=> Dihydroxyacetone phosphate + Glyceraldehyde 3-phosphate  (cytosol)
   Genes: 553590.4.1775_4.peg or 553590.4.2153_5.peg

6. Triose-Phosphate Isomerase, EC 5.3.1.1
   Dihydroxyacetone phosphate <=> Glyceraldehyde 3-phosphate  (cytosol)
   Genes: 553590.4.2555_45.peg

7. Glyceraldehyde-3-Phosphate Dehydrogenase, EC 1.2.1.12, 1.2.1.59
   Glyceraldehyde 3-phosphate + Nicotinamide adenine dinucleotide + hydrogenphosphate <=> 3-Phospho-D-glyceroyl phosphate + proton + Nicotinamide adenine dinucleotide - reduced  (cytosol)

8. Acylphosphatase, EC 3.6.1.7
   3-Phospho-D-glyceroyl phosphate + Water => 3-Phospho-D-glycerate + proton + hydrogenphosphate  (cytosol)
   Genes: SKAG_RS18315

9. Phosphoglycerate Kinase, EC 2.7.2.3
   3-Phospho-D-glycerate + ATP <=> 3-Phospho-D-glyceroyl phosphate + ADP  (cytosol)
   Genes: 553590.4.2554_30.peg

10. D-Glyceraldehyde-3-phosphate:NADP+ oxidoreductase(phosphorylating), EC 1.2.1.13, 1.2.1.59
   Glyceraldehyde 3-phosphate + Nicotinamide adenine dinucleotide phosphate + hydrogenphosphate <=> 3-Phospho-D-glyceroyl phosphate + proton + Nicotinamide adenine dinucleotide phosphate - reduced  (cytosol)
   Genes: 553590.4.1537_12.peg

11. Phosphoglycerate Mutase, EC 5.4.2.1, 5.4.2.11, 5.4.2.12
   D-Glycerate 2-phosphate <=> 3-Phospho-D-glycerate  (cytosol)
   Genes: 553590.4.1023_33.peg or 553590.4.2556_34.peg

12. Fructose-Bisphosphatase, EC 3.1.3.11
   D-Fructose 1,6-bisphosphate + Water => D-Fructose 6-phosphate + hydrogenphosphate  (cytosol)
   Genes: 553590.4.1683_9.peg

13. Glucose-6-Phosphate Isomerase, EC 5.3.1.9
   D-Glucose 6-phosphate <=> D-Fructose 6-phosphate  (cytosol)
   Genes: 553590.4.5_27.peg

14. Phosphoglucomutase, EC 5.4.2.2, 5.4.2.5, 5.4.2.8
   D-Glucose 1-phosphate <=> D-Glucose 6-phosphate  (cytosol)

15. Salicin 6 phosphate glucohydrolase, EC 3.2.1.86
   Water + Salicin 6-phosphate => 2-(Hydroxymethyl)phenol + beta-D-glucose 6-phosphate  (cytosol)
   Genes: SKAG_RS10935

16. Arbutin 6-phosphate glucohydrolase, EC 3.2.1.86
   Arbutin 6-phosphate + Water => D-Glucose 6-phosphate + Hydroquinone  (cytosol)
   Genes: SKAG_RS10935

17. Arbutin 6-phosphate glucohydrolase, EC 3.2.1.86
   Arbutin 6-phosphate + Water => beta-D-glucose 6-phosphate + Hydroquinone  (cytosol)
   Genes: SKAG_RS10935

18. alcohol dehydrogenase (ethanol), EC 1.1.1.1, 1.1.1.71
   Ethanol + Nicotinamide adenine dinucleotide <=> Acetaldehyde + proton + Nicotinamide adenine dinucleotide - reduced  (cytosol)
   Genes: SKAG_RS11235 or SKAG_RS10380 or SKAG_RS17755

19. Aldehyde Dehydrogenase (Acetaldehyde, NAD), EC 1.2.1.3, 1.2.1.5
   Acetaldehyde + Water + Nicotinamide adenine dinucleotide => Acetate + 2 proton + Nicotinamide adenine dinucleotide - reduced  (cytosol)
   Genes: SKAG_RS12260 or SKAG_RS15240

20. Acetyl Coenzyme A Synthetase, EC 6.2.1.1
   Acetate + ATP + Coenzyme A => Acetyl-CoA + AMP + Diphosphate  (cytosol)
   Genes: SKAG_RS14295

21. pyruvate dehydrogenase (dihydrolipoamide) reversible, EC 2.3.1.12
   S-Acetyldihydrolipoamide + Coenzyme A <=> Acetyl-CoA + dihydrolipoamide  (cytosol)
   Genes: SKAG_RS05475

22. pyruvate dehydrogenase (dihydrolipoamide dehydrogenase), EC 1.8.1.4
   dihydrolipoamide + Nicotinamide adenine dinucleotide => proton + lipoamide + Nicotinamide adenine dinucleotide - reduced  (cytosol)
   Genes: SKAG_RS07750 or SKAG_RS05480 or SKAG_RS11135

23. Thiamin diphosphate carboxylase
   Acetaldehyde + Thiamine diphosphate <=> Hydroxy ethyl Thiamin diphosphate  (cytosol)
   Genes: SKAG_RS10575

24. aldehyde dehydrogenase D glyceraldehyde NAD
   D-Glyceraldehyde + Water + Nicotinamide adenine dinucleotide => D-glycerate + 2 proton + Nicotinamide adenine dinucleotide - reduced  (cytosol)
   Genes: SKAG_RS15240 or SKAG_RS12260

25. 6-phospho-beta-glucosidase, EC 3.2.1.86
   6-Phospho-beta-D-glucosyl-(1,4)-D-glucose + Water => D-Glucose 6-phosphate + D-glucose  (cytosol)
   Genes: SKAG_RS10935

26. aldose 1-epimerase (glucose), reversible, EC 5.1.3.3
   beta D-glucose <=> D-glucose  (cytosol)
   Genes: SKAG_RS09370

27. Hexokinase (D-Glucose:ATP), EC 2.7.1.1, 2.7.1.2
   ATP + D-glucose => ADP + D-Glucose 6-phosphate + proton  (cytosol)
   Genes: SKAG_RS07890

28. Enolase, EC 4.2.1.11
   D-Glycerate 2-phosphate <=> Water + Phosphoenolpyruvate  (cytosol)
   Genes: 553590.4.2557_3.peg

29. Pyruvate Kinase, EC 2.7.1.40
   ADP + proton + Phosphoenolpyruvate => ATP + Pyruvate  (cytosol)
   Genes: 553590.4.1919_36.peg

30. L-Lactate Dehydrogenase, EC 1.1.1.27
   L-lactate + Nicotinamide adenine dinucleotide <=> proton + Nicotinamide adenine dinucleotide - reduced + Pyruvate  (cytosol)
   Genes: SKAG_RS10805 or SKAG_RS13385

31. fructose-1-phosphate kinase, EC 2.7.1.56
   ATP + D-Fructose 1-phosphate => ADP + D-Fructose 1,6-bisphosphate + proton  (cytosol)
   Genes: SKAG_RS08640 and SKAG_RS11775

32. ATPD-glucose 6-phosphotransferase, EC 2.7.1.1
   ATP + beta D-glucose => ADP + beta-D-glucose 6-phosphate + proton  (cytosol)
   Genes: SKAG_RS07890

33. Phosphofructokinase, EC 2.7.1.11
   ATP + D-Tagatose 6-phosphate => ADP + proton + D-Tagatose 1,6-biphosphate  (cytosol)
   Genes: (SKAG_RS11775 and SKAG_RS08640) or SKAG_RS14115

Genes: SKAG_RS10935, SKAG_RS14295, SKAG_RS18315, SKAG_RS11235, SKAG_RS10380, SKAG_RS17755, SKAG_RS12260, SKAG_RS15240, 553590.4.2557_3.peg, 553590.4.1775_4.peg, 553590.4.2153_5.peg, 553590.4.1683_9.peg, SKAG_RS08640, SKAG_RS11775, SKAG_RS04805, SKAG_RS09370, 553590.4.1537_12.peg, SKAG_RS07890, SKAG_RS10805, SKAG_RS13385, SKAG_RS05475, SKAG_RS07750, SKAG_RS05480, SKAG_RS11135, 553590.4.1920_22.peg, SKAG_RS14115, 553590.4.5_27.peg, 553590.4.2554_30.peg, 553590.4.1023_33.peg, 553590.4.2556_34.peg, 553590.4.1919_36.peg, SKAG_RS10575, 553590.4.2555_45.peg